# Metabolic pathways - Sphingomonas morindae (part 6 of 7)
KEGG pathway smor01100
Organism: Sphingomonas morindae (Prokaryotes > Bacteria > Alphaproteobacteria > Sphingomonas)
Derived from the reference map by orthology, which does not show that the pathway is active here.
Only part of this genome's gene assignments is listed here.

Further reactions
- (S)-Methylmalonate semialdehyde <=> Propanoyl-CoA. (S)-Methylmalonate semialdehyde + CoA + NAD+ <=> Propanoyl-CoA + CO2 + NADH + H+ (R00935, EC 1.2.1.27). Catalysed by malonate-semialdehyde dehydrogenase (acetylating) / methylmalonate-semialdehyde dehydrogenase: LHA26_10920.
- 2-Methylpropanoyl-CoA <=> [Dihydrolipoyllysine-residue (2-methylpropanoyl)transferase] S-(2-methylpropanoyl)dihydrolipoyllysine. 2-Methylpropanoyl-CoA + Enzyme N6-(dihydrolipoyl)lysine <=> CoA + [Dihydrolipoyllysine-residue (2-methylpropanoyl)transferase] S-(2-methylpropanoyl)dihydrolipoyllysine (R02662, EC 2.3.1.168). Catalysed by 2-oxoisovalerate dehydrogenase E2 component (dihydrolipoyl transacylase): LHA26_14100.
- D-Phenylalanine <=> Phenylpyruvate. D-Phenylalanine + H2O + Quinone <=> Phenylpyruvate + Ammonia + Hydroquinone (R01374, EC 1.4.5.1). Catalysed by D-amino-acid dehydrogenase: LHA26_14275.
- Phenylpyruvate <=> 2-Hydroxyphenylacetate. Phenylpyruvate + Oxygen <=> 2-Hydroxyphenylacetate + CO2 (R01372, EC 1.13.11.27). Catalysed by 4-hydroxyphenylpyruvate dioxygenase: hppD.
- 2-Phenylacetamide <=> Phenylacetic acid. 2-Phenylacetamide + H2O <=> Phenylacetic acid + Ammonia (R02540, EC 3.5.1.4). Catalysed by amidase: LHA26_17575.
- L-Phenylalanine <=> L-Tyrosine. Tetrahydrobiopterin + L-Phenylalanine + Oxygen <=> Dihydrobiopterin + L-Tyrosine + H2O (R01795, EC 1.14.16.1). Catalysed by phenylalanine-4-hydroxylase: phhA (LHA26_02315).
- Mandelonitrile <=> Prunasin. Prunasin + H2O <=> Mandelonitrile + D-Glucose (R02558, EC 3.2.1.21). Catalysed by beta-glucosidase: LHA26_01780, LHA26_02690, LHA26_11575, LHA26_15900, LHA26_15940, LHA26_17070.
- Prunasin <=> Amygdalin. Prunasin + D-Glucose <=> Amygdalin + H2O (R02985, EC 3.2.1.21). Catalysed by beta-glucosidase: LHA26_01780, LHA26_02690, LHA26_11575, LHA26_15900, LHA26_15940, LHA26_17070.
- Quercetin <=> Isoquercitrin. Isoquercitrin + H2O <=> Quercetin + beta-D-Glucose (R13065, EC 3.2.1.21). Catalysed by beta-glucosidase: LHA26_01780, LHA26_02690, LHA26_11575, LHA26_15900, LHA26_15940, LHA26_17070.
- Itaconate <=> Itaconyl-CoA. ATP + Itaconate + CoA <=> ADP + Orthophosphate + Itaconyl-CoA (R02404, EC 6.2.1.5). Catalysed by succinyl-CoA synthetase alpha subunit: sucD; succinyl-CoA synthetase beta subunit: sucC.
- GTP <=> GMP. GTP + H2O <=> GMP + Diphosphate (R00426, EC 3.6.1.9). Catalysed by nucleoside triphosphate diphosphatase: mazG.
- GTP <=> Guanosine 3'-diphosphate 5'-triphosphate. ATP + GTP <=> AMP + Guanosine 3'-diphosphate 5'-triphosphate (R00429, EC 2.7.6.5). Catalysed by GTP diphosphokinase / guanosine-3',5'-bis(diphosphate) 3'-diphosphatase: LHA26_08110.
- Guanosine 3'-diphosphate 5'-triphosphate <=> Guanosine 3',5'-bis(diphosphate). Guanosine 3'-diphosphate 5'-triphosphate + H2O <=> Guanosine 3',5'-bis(diphosphate) + Orthophosphate (R03409, EC 3.6.1.11, 3.6.1.40). Catalysed by exopolyphosphatase / guanosine-5'-triphosphate,3'-diphosphate pyrophosphatase: LHA26_15250.
- Guanosine 3',5'-bis(diphosphate) <=> GDP. Guanosine 3',5'-bis(diphosphate) + H2O <=> GDP + Diphosphate (R00336, EC 3.1.7.2). Catalysed by GTP diphosphokinase / guanosine-3',5'-bis(diphosphate) 3'-diphosphatase: LHA26_08110.
- GDP <=> GTP. GTP + Pyruvate <=> GDP + Phosphoenolpyruvate (R00430, EC 2.7.1.40). Catalysed by pyruvate kinase: pyk.
- dGTP <=> dGMP. dGTP + H2O <=> dGMP + Diphosphate (R01855, EC 3.6.1.-). Catalysed by XTP/dITP diphosphohydrolase: rdgB (LHA26_01815).
- dGTP <=> Deoxyguanosine. dGTP + H2O <=> Deoxyguanosine + Triphosphate (R01856, EC 3.1.5.1). Catalysed by dGTPase: LHA26_02160.
- Dihydrofolate <=> Folate. Dihydrofolate + NAD+ <=> Folate + NADH + H+ (R02235, EC 1.5.1.3). Catalysed by dihydrofolate reductase: LHA26_08430.
- Folate <=> Tetrahydrofolate. Tetrahydrofolate + 2 NAD+ <=> Folate + 2 NADH + 2 H+ (R00937, EC 1.5.1.3). Catalysed by dihydrofolate reductase: LHA26_08430.
- Tetrahydrofolate <=> 10-Formyltetrahydrofolate. L-Methionyl-tRNA + 10-Formyltetrahydrofolate <=> Tetrahydrofolate + N-Formylmethionyl-tRNA (R03940, EC 2.1.2.9). Catalysed by methionyl-tRNA formyltransferase: fmt (LHA26_12550).
- Tetrahydrofolate <=> 5,10-Methenyltetrahydrofolate. 5'-Phosphoribosylglycinamide + 5,10-Methenyltetrahydrofolate + H2O <=> 5'-Phosphoribosyl-N-formylglycinamide + Tetrahydrofolate (R04326, EC 2.1.2.2). Catalysed by phosphoribosylglycinamide formyltransferase 1: purN.
- Folate <=> Tetrahydrofolate. Tetrahydrofolate + 2 NADP+ <=> Folate + 2 NADPH + 2 H+ (R00940, EC 1.5.1.3). Catalysed by dihydrofolate reductase: LHA26_08430.
- Dihydrofolate <=> Folate. Dihydrofolate + NADP+ <=> Folate + NADPH + H+ (R02236, EC 1.5.1.3). Catalysed by dihydrofolate reductase: LHA26_08430.
- Thiosulfate <=> Sulfite. Thiosulfate + Cyanide ion <=> Sulfite + Thiocyanate (R01931, EC 2.8.1.1). Catalysed by thiosulfate/3-mercaptopyruvate sulfurtransferase: LHA26_08395.
- AMP <=> Adenine. AMP + H2O <=> Adenine + D-Ribose 5-phosphate (R00182, EC 3.2.2.4). Catalysed by AMP nucleosidase: LHA26_08910.
- Adenosine <=> Adenine. Adenosine + Orthophosphate <=> Adenine + alpha-D-Ribose 1-phosphate (R01561, EC 2.4.2.1). Catalysed by purine-nucleoside/S-methyl-5'-thioadenosine phosphorylase / adenosine deaminase: pgeF.
- AMP <=> Adenine. AMP + Diphosphate <=> Adenine + 5-Phospho-alpha-D-ribose 1-diphosphate (R00190, EC 2.4.2.7). Catalysed by adenine phosphoribosyltransferase: LHA26_13275.
- ATP <=> AMP. ATP + H2O <=> AMP + Diphosphate (R00087, EC 3.6.1.9). Catalysed by nucleoside triphosphate diphosphatase: mazG.
- dATP <=> dADP. dATP + Pyruvate <=> dADP + Phosphoenolpyruvate (R01138, EC 2.7.1.40). Catalysed by pyruvate kinase: pyk.
- dADP <=> dAMP. ATP + dAMP <=> ADP + dADP (R01547, EC 2.7.4.3). Catalysed by adenylate kinase: LHA26_11100.
- Dimethyl sulfone <=> Methanesulfonic acid. Dimethyl sulfone + 2 Reduced FMN + 2 Oxygen <=> Methanesulfonic acid + Formaldehyde + 2 FMN + 2 H2O (R10203, EC 1.14.14.35). Catalysed by dimethylsulfone monooxygenase: LHA26_02665.
- Methanesulfonic acid <=> Sulfite. Methanesulfonic acid + Reduced FMN + Oxygen <=> FMN + Sulfite + H2O + Formaldehyde (R10206, EC 1.14.14.34, 1.14.14.5). Catalysed by FMN reductase: LHA26_11525; alkanesulfonate monooxygenase: LHA26_18225.
- L-Methionine <=> Methanethiol. L-Methionine + H2O <=> Methanethiol + Ammonia + 2-Oxobutanoate (R00654, EC 4.4.1.11). Catalysed by methionine-gamma-lyase: LHA26_06385.
- L-Methionine <=> L-Methionine S-oxide. L-Methionine + Thioredoxin disulfide + H2O <=> L-Methionine S-oxide + Thioredoxin (R02025, EC 1.8.4.14). Catalysed by L-methionine (R)-S-oxide reductase: LHA26_02055.
- Cob(I)yrinate a,c diamide <=> Adenosyl cobyrinate a,c diamide. Cob(I)yrinate a,c diamide + ATP <=> Adenosyl cobyrinate a,c diamide + Triphosphate (R05220, EC 2.5.1.17). Catalysed by cob(I)alamin adenosyltransferase: LHA26_07030; cob(I)alamin adenosyltransferase: cobO.
- 1-(5'-Phosphoribosyl)-5-amino-4-imidazolecarboxamide <=> 5-Amino-4-imidazolecarboxyamide. 1-(5'-Phosphoribosyl)-5-amino-4-imidazolecarboxamide + Diphosphate <=> 5-Amino-4-imidazolecarboxyamide + 5-Phospho-alpha-D-ribose 1-diphosphate (R04378, EC 2.4.2.7). Catalysed by adenine phosphoribosyltransferase: LHA26_13275.
- Hypoxanthine <=> Adenine. Adenine + H2O <=> Hypoxanthine + Ammonia (R01244, EC 3.5.4.2). Catalysed by adenine deaminase: LHA26_06260.
- Dimethylallyl diphosphate <=> tRNA containing 6-isopentenyladenosine. Dimethylallyl diphosphate + tRNA adenine <=> Diphosphate + tRNA containing 6-isopentenyladenosine (R01122, EC 2.5.1.75). Catalysed by tRNA dimethylallyltransferase: miaA (LHA26_12295).
- 3-Methyl-2-oxobutanoic acid <=> L-Valine. L-Valine + H2O + NAD+ <=> 3-Methyl-2-oxobutanoic acid + Ammonia + NADH + H+ (R01434, EC 1.4.1.9). Catalysed by leucine dehydrogenase: LHA26_14470.
- 3-Methyl-2-oxobutanoic acid <=> [Dihydrolipoyllysine-residue (2-methylpropanoyl)transferase] S-(2-methylpropanoyl)dihydrolipoyllysine. 3-Methyl-2-oxobutanoic acid + Enzyme N6-(lipoyl)lysine <=> [Dihydrolipoyllysine-residue (2-methylpropanoyl)transferase] S-(2-methylpropanoyl)dihydrolipoyllysine + CO2 (R01701, EC 1.2.4.4). Catalysed by 2-oxoisovalerate dehydrogenase E1 component subunit alpha: LHA26_14090; 2-oxoisovalerate dehydrogenase E1 component subunit beta: LHA26_14095.
- 2-Oxobutanoate <=> 2-(alpha-Hydroxypropyl)thiamine diphosphate. 2-Oxobutanoate + Thiamin diphosphate <=> 2-(alpha-Hydroxypropyl)thiamine diphosphate + CO2 (R10996, EC 1.2.4.4). Catalysed by 2-oxoisovalerate dehydrogenase E1 component subunit alpha: LHA26_14090; 2-oxoisovalerate dehydrogenase E1 component subunit beta: LHA26_14095.
- 2-(alpha-Hydroxypropyl)thiamine diphosphate <=> Enzyme N6-(S-propyldihydrolipoyl)lysine. 2-(alpha-Hydroxypropyl)thiamine diphosphate + Enzyme N6-(lipoyl)lysine <=> Enzyme N6-(S-propyldihydrolipoyl)lysine + Thiamin diphosphate (R10997, EC 1.2.4.4). Catalysed by 2-oxoisovalerate dehydrogenase E1 component subunit alpha: LHA26_14090; 2-oxoisovalerate dehydrogenase E1 component subunit beta: LHA26_14095.
- (S)-3-Methyl-2-oxopentanoic acid <=> L-Isoleucine. L-Isoleucine + NAD+ + H2O <=> (S)-3-Methyl-2-oxopentanoic acid + Ammonia + NADH + H+ (R02196, EC 1.4.1.9). Catalysed by leucine dehydrogenase: LHA26_14470.
- (S)-3-Methyl-2-oxopentanoic acid <=> [Dihydrolipoyllysine-residue (2-methylpropanoyl)transferase] S-(2-methylbutanoyl)dihydrolipoyllysine. (S)-3-Methyl-2-oxopentanoic acid + Enzyme N6-(lipoyl)lysine <=> [Dihydrolipoyllysine-residue (2-methylpropanoyl)transferase] S-(2-methylbutanoyl)dihydrolipoyllysine + CO2 (R04225, EC 1.2.4.4). Catalysed by 2-oxoisovalerate dehydrogenase E1 component subunit alpha: LHA26_14090; 2-oxoisovalerate dehydrogenase E1 component subunit beta: LHA26_14095.
- (S)-2-Methylbutanoyl-CoA <=> [Dihydrolipoyllysine-residue (2-methylpropanoyl)transferase] S-(2-methylbutanoyl)dihydrolipoyllysine. (S)-2-Methylbutanoyl-CoA + Enzyme N6-(dihydrolipoyl)lysine <=> CoA + [Dihydrolipoyllysine-residue (2-methylpropanoyl)transferase] S-(2-methylbutanoyl)dihydrolipoyllysine (R03174, EC 2.3.1.168). Catalysed by 2-oxoisovalerate dehydrogenase E2 component (dihydrolipoyl transacylase): LHA26_14100.
- alpha-D-Glucose <=> D-Fructose (R00878, EC 5.3.1.5). Catalysed by xylose isomerase: xylA (LHA26_17805).
- D-Fructose <=> D-Fructose 6-phosphate. ATP + D-Fructose <=> ADP + D-Fructose 6-phosphate (R00760, EC 2.7.1.4). Catalysed by fructokinase: LHA26_01185, LHA26_14185.
- D-Fructose 1-phosphate <=> Glycerone phosphate. D-Fructose 1-phosphate <=> Glycerone phosphate + D-Glyceraldehyde (R02568, EC 4.1.2.13). Catalysed by fructose-bisphosphate aldolase, class I: LHA26_02675.
- D-Mannose <=> D-Mannose 6-phosphate. Protein N(pi)-phospho-L-histidine + D-Mannose <=> Protein histidine + D-Mannose 6-phosphate (R02630, EC 2.7.1.191). Catalysed by mannose PTS system EIIA component: LHA26_01410.
- alpha-D-Glucose <=> beta-D-Glucose (R01602, EC 5.1.3.3). Catalysed by aldose 1-epimerase: LHA26_11350, LHA26_17555, LHA26_17665.
- alpha-D-Glucose <=> Dextrin. Dextrin + H2O <=> D-Glucose + Dextrin (R01791, EC 3.2.1.10). Catalysed by oligo-1,6-glucosidase: LHA26_17735.
- CTP <=> CMP. CTP + H2O <=> CMP + Diphosphate (R00515, EC 3.6.1.9). Catalysed by nucleoside triphosphate diphosphatase: mazG.
- Cytidine <=> Uridine. Cytidine + H2O <=> Uridine + Ammonia (R01878, EC 3.5.4.5). Catalysed by cytidine deaminase: LHA26_12565.
- CDP <=> CMP. ATP + CMP <=> ADP + CDP (R00512, EC 2.7.4.25). Catalysed by CMP/dCMP kinase: LHA26_13650.
- dCTP <=> dUTP. dCTP + H2O <=> dUTP + Ammonia (R02325, EC 3.5.4.13). Catalysed by dCTP deaminase: dcd (LHA26_00190), LHA26_03540.
- dUDP <=> dUMP. ATP + dUMP <=> ADP + dUDP (R02098, EC 2.7.4.9). Catalysed by dTMP kinase: tmk.
- L-Serine <=> D-Serine (R00589, EC 5.1.1.10). Catalysed by amino-acid racemase: LHA26_14995.
- L-Serine <=> Dehydroalanine. L-Serine <=> Dehydroalanine + H2O (R00590, EC 4.3.1.17). Catalysed by L-serine dehydratase: LHA26_01900.
- L-Serine <=> 5,10-Methylenetetrahydromethanopterin. L-Serine + 5,6,7,8-Tetrahydromethanopterin <=> 5,10-Methylenetetrahydromethanopterin + Glycine + H2O (R09099, EC 2.1.2.1). Catalysed by glycine hydroxymethyltransferase: LHA26_13525.
- N-Acetyl-D-glucosamine <=> N-Acetyl-alpha-D-glucosamine 1-phosphate. N-Acetyl-D-glucosamine + ATP <=> N-Acetyl-alpha-D-glucosamine 1-phosphate + ADP (R08968, EC 2.7.1.162, 2.7.1.-). Catalysed by N-acetylmuramate 1-kinase: LHA26_15490.
- Chitobiose <=> N-Acetyl-D-glucosamine. Chitobiose + H2O <=> 2 N-Acetyl-D-glucosamine (R00022, EC 3.2.1.52). Catalysed by beta-N-acetylhexosaminidase: nagZ (LHA26_02145); hexosaminidase: LHA26_15970.
- Uroporphyrinogen I <=> Coproporphyrinogen I. Uroporphyrinogen I <=> Coproporphyrinogen I + 4 CO2 (R04972, EC 4.1.1.37). Catalysed by uroporphyrinogen decarboxylase: hemE.
- Heme <=> Heme O. Heme + H2O + trans,trans-Farnesyl diphosphate <=> Heme O + Diphosphate (R07411, EC 2.5.1.141). Catalysed by heme o synthase: LHA26_10860.
- Heme O <=> Heme A. Heme O + H2O + 2 Acceptor <=> Heme A + 2 Reduced acceptor (R07412, EC 1.17.99.9). Catalysed by heme a synthase: LHA26_11275.
- Hydroxyproline <=> L-1-Pyrroline-3-hydroxy-5-carboxylate. Hydroxyproline + NAD+ <=> L-1-Pyrroline-3-hydroxy-5-carboxylate + NADH + H+ (R03291, EC 1.5.1.2). Catalysed by pyrroline-5-carboxylate reductase: proC.
- Hydroxyproline <=> L-1-Pyrroline-3-hydroxy-5-carboxylate. Hydroxyproline + NADP+ <=> L-1-Pyrroline-3-hydroxy-5-carboxylate + NADPH + H+ (R03293, EC 1.5.1.2). Catalysed by pyrroline-5-carboxylate reductase: proC.
- alpha-D-Ribose 1-phosphate <=> D-Ribose 5-phosphate (R01057, EC 5.4.2.2). Catalysed by phosphoglucomutase: LHA26_02040.
- UMP <=> UTP. UTP + H2O <=> UMP + Diphosphate (R00662, EC 3.6.1.9). Catalysed by nucleoside triphosphate diphosphatase: mazG.
- UMP <=> Uracil. UMP + Diphosphate <=> Uracil + 5-Phospho-alpha-D-ribose 1-diphosphate (R00966, EC 2.4.2.9). Catalysed by uracil phosphoribosyltransferase: upp (LHA26_17655).
- Riboflavin <=> FMN. FMN + H2O <=> Riboflavin + Orthophosphate (R00548, EC 3.1.3.2). Catalysed by acid phosphatase (class A): LHA26_03585, LHA26_16325.
- Thiamin diphosphate <=> Thiamin triphosphate. Thiamin diphosphate + ADP <=> Thiamin triphosphate + AMP (R11319, EC 2.7.4.3). Catalysed by adenylate kinase: LHA26_11100.
- Inositol 1-phosphate <=> myo-Inositol. Inositol 1-phosphate + H2O <=> myo-Inositol + Orthophosphate (R01185, EC 3.1.3.25). Catalysed by myo-inositol-1(or 4)-monophosphatase: LHA26_09965, LHA26_10475.
- Menaquinone <=> Menaquinol. Menaquinone + H+ + NADH <=> Menaquinol + NAD+ (R02964, EC 1.6.5.2). Catalysed by NAD(P)H dehydrogenase (quinone): LHA26_03495, LHA26_05480; NAD(P)H dehydrogenase (quinone): wrbA (LHA26_13015); NAD(P)H dehydrogenase (quinone): LHA26_14770.
- 2-Polyprenyl-6-methoxyphenol <=> 2-Polyprenyl-6-methoxy-1,4-benzoquinone. 2-Polyprenyl-6-methoxyphenol + Oxygen <=> 2-Polyprenyl-6-methoxy-1,4-benzoquinone + H2O (R08773, EC 1.14.13.-). Catalysed by 2-octaprenyl-6-methoxyphenol hydroxylase: LHA26_07610.
- 2-Polyprenyl-6-methoxy-1,4-benzoquinone <=> 2-Polyprenyl-3-methyl-6-methoxy-1,4-benzoquinone. 2-Polyprenyl-6-methoxy-1,4-benzoquinone + S-Adenosyl-L-methionine <=> 2-Polyprenyl-3-methyl-6-methoxy-1,4-benzoquinone + S-Adenosyl-L-homocysteine (R08774). Catalysed by demethylmenaquinone methyltransferase / 2-methoxy-6-polyprenyl-1,4-benzoquinol methylase: LHA26_09935.
- 2-Polyprenyl-3-methyl-6-methoxy-1,4-benzoquinone <=> 2-Polyprenyl-3-methyl-5-hydroxy-6-methoxy-1,4-benzoquinone. 2-Polyprenyl-3-methyl-6-methoxy-1,4-benzoquinone + Reduced acceptor + Oxygen <=> 2-Polyprenyl-3-methyl-5-hydroxy-6-methoxy-1,4-benzoquinone + Acceptor + H2O (R08775, EC 1.14.13.-). Catalysed by 3-demethoxyubiquinol 3-hydroxylase: LHA26_12140.
- Links Ubiquinol and Ubiquinone. 2 Ubiquinol + Oxygen + 4 H+ <=> 2 Ubiquinone + 2 H2O + 4 H+ (R11325, EC 7.1.1.7). Catalysed by cytochrome bd ubiquinol oxidase subunit I: LHA26_05385; cytochrome bd ubiquinol oxidase subunit II: cydB (LHA26_05380).
- Links Ubiquinol and Ubiquinone. 2 Ubiquinol + Oxygen + 8 H+ <=> 2 Ubiquinone + 2 H2O + 8 H+ (R11335, EC 7.1.1.3). Catalysed by cytochrome o ubiquinol oxidase subunit II: cyoA (LHA26_00825), cyoA (LHA26_06245), LHA26_16170; cytochrome o ubiquinol oxidase subunit I: cyoB (LHA26_00830), cyoB (LHA26_06240), LHA26_16175.
- meso-2,6-Diaminoheptanedioate <=> UDP-N-acetylmuramoyl-L-alanyl-gamma-D-glutamyl-meso-2,6-diaminopimelate. ATP + UDP-N-acetylmuramoyl-L-alanyl-D-glutamate + meso-2,6-Diaminoheptanedioate <=> ADP + Orthophosphate + UDP-N-acetylmuramoyl-L-alanyl-gamma-D-glutamyl-meso-2,6-diaminopimelate (R02788, EC 6.3.2.13). Catalysed by UDP-N-acetylmuramoyl-L-alanyl-D-glutamate--2,6-diaminopimelate ligase: LHA26_03960.
- UDP-N-acetylmuramoyl-L-alanyl-gamma-D-glutamyl-meso-2,6-diaminopimelate <=> UDP-N-acetylmuramoyl-L-alanyl-D-glutamyl-6-carboxy-L-lysyl-D-alanyl-D-alanine. ATP + UDP-N-acetylmuramoyl-L-alanyl-gamma-D-glutamyl-meso-2,6-diaminopimelate + D-Alanyl-D-alanine <=> ADP + Orthophosphate + UDP-N-acetylmuramoyl-L-alanyl-D-glutamyl-6-carboxy-L-lysyl-D-alanyl-D-alanine (R04617, EC 6.3.2.10). Catalysed by UDP-N-acetylmuramoyl-tripeptide--D-alanyl-D-alanine ligase: LHA26_03955.
- UDP-N-acetylmuramoyl-L-alanyl-D-glutamyl-6-carboxy-L-lysyl-D-alanyl-D-alanine <=> Undecaprenyl-diphospho-N-acetylmuramoyl-L-alanyl-D-glutamyl-meso-2,6-diaminopimeloyl-D-alanyl-D-alanine. UDP-N-acetylmuramoyl-L-alanyl-D-glutamyl-6-carboxy-L-lysyl-D-alanyl-D-alanine + di-trans,poly-cis-Undecaprenyl phosphate <=> UMP + Undecaprenyl-diphospho-N-acetylmuramoyl-L-alanyl-D-glutamyl-meso-2,6-diaminopimeloyl-D-alanyl-D-alanine (R05630, EC 2.7.8.13). Catalysed by phospho-N-acetylmuramoyl-pentapeptide-transferase: mraY (LHA26_03950).
- Undecaprenyl-diphospho-N-acetylmuramoyl-L-alanyl-D-glutamyl-meso-2,6-diaminopimeloyl-D-alanyl-D-alanine <=> Undecaprenyl-diphospho-N-acetylmuramoyl-(N-acetylglucosamine)-L-alanyl-D-glutamyl-meso-2,6-diaminopimeloyl-D-alanyl-D-alanine. Undecaprenyl-diphospho-N-acetylmuramoyl-L-alanyl-D-glutamyl-meso-2,6-diaminopimeloyl-D-alanyl-D-alanine + UDP-N-acetyl-alpha-D-glucosamine <=> Undecaprenyl-diphospho-N-acetylmuramoyl-(N-acetylglucosamine)-L-alanyl-D-glutamyl-meso-2,6-diaminopimeloyl-D-alanyl-D-alanine + UDP (R05032, EC 2.4.1.227). Catalysed by UDP-N-acetylglucosamine--N-acetylmuramyl-(pentapeptide) pyrophosphoryl-undecaprenol N-acetylglucosamine transferase: murG (LHA26_03935).
- UDP-glucose <=> D-Glucose 1-phosphate. UDP-glucose + H2O <=> UMP + D-Glucose 1-phosphate (R00287, EC 3.6.1.9). Catalysed by nucleoside triphosphate diphosphatase: mazG.
- Sucrose <=> D-Glucose + D-Fructose. Sucrose + H2O <=> D-Fructose + D-Glucose (R00801, EC 3.2.1.10, 3.2.1.20). Catalysed by oligo-1,6-glucosidase: LHA26_17735; alpha-glucosidase: LHA26_08820, LHA26_17850.
- alpha,alpha-Trehalose <=> D-Glucose. alpha,alpha-Trehalose + H2O <=> 2 D-Glucose (R00010, EC 3.2.1.28). Catalysed by alpha,alpha-trehalase: treF (LHA26_06340), treF (LHA26_17100).
- UDP-glucose <=> alpha,alpha'-Trehalose 6-phosphate. UDP-glucose + alpha-D-Glucose 6-phosphate <=> UDP + alpha,alpha'-Trehalose 6-phosphate (R02737, EC 2.4.1.15). Catalysed by trehalose 6-phosphate synthase: LHA26_06085.
- alpha,alpha'-Trehalose 6-phosphate <=> alpha,alpha-Trehalose. alpha,alpha'-Trehalose 6-phosphate + H2O <=> alpha,alpha-Trehalose + Orthophosphate (R02778, EC 3.1.3.12). Catalysed by trehalose 6-phosphate phosphatase: otsB (LHA26_06080).
- Cellobiose <=> D-Glucose. Cellobiose + H2O <=> 2 D-Glucose (R00306, EC 3.2.1.21). Catalysed by beta-glucosidase: LHA26_01780, LHA26_02690, LHA26_11575, LHA26_15900, LHA26_15940, LHA26_17070.
- Cellodextrin <=> Cellobiose. Cellodextrin + (n-2) H2O <=> (n-2) D-Glucose + Cellobiose (R02887, EC 3.2.1.21). Catalysed by beta-glucosidase: LHA26_01780, LHA26_02690, LHA26_11575, LHA26_15900, LHA26_15940, LHA26_17070.
- beta-D-Glucoside <=> D-Glucose. beta-D-Glucoside + H2O <=> D-Glucose + ROH (R03527, EC 3.2.1.21). Catalysed by beta-glucosidase: LHA26_01780, LHA26_02690, LHA26_11575, LHA26_15900, LHA26_15940, LHA26_17070.
- (Indol-3-yl)acetamide <=> Indole-3-acetate. (Indol-3-yl)acetamide + H2O <=> Indole-3-acetate + Ammonia (R03096, EC 3.5.1.4). Catalysed by amidase: LHA26_17575.
- 3-Hydroxyanthranilate <=> Cinnavalininate. 2 3-Hydroxyanthranilate + 4 Oxygen <=> Cinnavalininate + 2 Superoxide + 2 Hydrogen peroxide + 2 H+ (R02670, EC 1.11.1.6). Catalysed by catalase: LHA26_01430, LHA26_05320, LHA26_13065, LHA26_14965.
- Nicotinate D-ribonucleotide <=> Nicotinate. Nicotinate D-ribonucleotide + Diphosphate + ADP + Orthophosphate <=> Nicotinate + 5-Phospho-alpha-D-ribose 1-diphosphate + ATP + H2O + H+ (R01724, EC 6.3.4.21). Catalysed by nicotinate phosphoribosyltransferase: pncB (LHA26_12375).
- Nicotinate D-ribonucleotide <=> Deamino-NAD+. Deamino-NAD+ + H2O <=> AMP + Nicotinate D-ribonucleotide (R03004, EC 3.6.1.22, 3.6.1.9). Catalysed by NAD+ diphosphatase: nudC (LHA26_12080); nucleoside triphosphate diphosphatase: mazG.
- NAD+ <=> NADP+. ATP + NAD+ <=> ADP + NADP+ (R00104, EC 2.7.1.23). Catalysed by NAD+ kinase: LHA26_00810.
- NAD+ <=> Nicotinamide. NAD+ + Histone N6-acetyl-L-lysine + H2O <=> Nicotinamide + Histone-L-lysine + O-Acetyl-ADP-ribose + H+ (R10633, EC 2.3.1.286). Catalysed by NAD-dependent protein deacetylase/lipoamidase: LHA26_04125.
- NAD+ <=> Nicotinamide. NAD+ + Protein N6-acetyl-L-lysine + H2O <=> Nicotinamide + Protein lysine + O-Acetyl-ADP-ribose + H+ (R10634, EC 2.3.1.286). Catalysed by NAD-dependent protein deacetylase/lipoamidase: LHA26_04125.
- dGDP <=> dGTP. dGTP + Pyruvate <=> dGDP + Phosphoenolpyruvate (R01858, EC 2.7.1.40). Catalysed by pyruvate kinase: pyk.
- dGDP <=> dGMP. ATP + dGMP <=> ADP + dGDP (R02090, EC 2.7.4.8). Catalysed by guanylate kinase: gmk.
- dCDP <=> dCMP. ATP + dCMP <=> ADP + dCDP (R01665, EC 2.7.4.25). Catalysed by CMP/dCMP kinase: LHA26_13650.
- 4-Methyl-2-oxopentanoate <=> L-Leucine. L-Leucine + H2O + NAD+ <=> 4-Methyl-2-oxopentanoate + Ammonia + NADH + H+ (R01088, EC 1.4.1.9). Catalysed by leucine dehydrogenase: LHA26_14470.
- Links Enzyme N6-(lipoyl)lysine + 4-Methyl-2-oxopentanoate and [Dihydrolipoyllysine-residue (2-methylpropanoyl)transferase] S-(3-methylbutanoyl)dihydrolipoyllysine. 4-Methyl-2-oxopentanoate + Enzyme N6-(lipoyl)lysine <=> [Dihydrolipoyllysine-residue (2-methylpropanoyl)transferase] S-(3-methylbutanoyl)dihydrolipoyllysine + CO2 (R01702, EC 1.2.4.4). Catalysed by 2-oxoisovalerate dehydrogenase E1 component subunit alpha: LHA26_14090; 2-oxoisovalerate dehydrogenase E1 component subunit beta: LHA26_14095.
- L-Alanine <=> D-Alanine (R00401, EC 5.1.1.1). Catalysed by alanine racemase: alr (LHA26_14280).
- 4-Guanidinobutanamide <=> 4-Guanidinobutanoate. 4-Guanidinobutanamide + H2O <=> 4-Guanidinobutanoate + Ammonia (R03180, EC 3.5.1.4). Catalysed by amidase: LHA26_17575.
- L-Arginine <=> D-Arginine (R00567, EC 5.1.1.10). Catalysed by amino-acid racemase: LHA26_14995.
- Indole <=> L-Tryptophan. L-Serine + Indole <=> L-Tryptophan + H2O (R00674, EC 4.2.1.20). Catalysed by tryptophan synthase alpha chain: trpA; tryptophan synthase beta chain: trpB.
- Pyridoxal phosphate <=> Pyridoxamine phosphate. Pyridoxamine phosphate + H2O + Oxygen <=> Pyridoxal phosphate + Ammonia + Hydrogen peroxide (R00277, EC 1.4.3.5). Catalysed by pyridoxamine 5'-phosphate oxidase: pdxH.
- D-Gluconic acid <=> D-Glucono-1,5-lactone. D-Glucono-1,5-lactone + H2O <=> D-Gluconic acid (R01519, EC 3.1.1.17). Catalysed by gluconolactonase: LHA26_18650.
- D-Gluconic acid <=> 6-Phospho-D-gluconate. ATP + D-Gluconic acid <=> ADP + 6-Phospho-D-gluconate (R01737, EC 2.7.1.12). Catalysed by gluconokinase: LHA26_11705.
- 2-Dehydro-3-deoxy-D-gluconate <=> (4S)-4,6-Dihydroxy-2,5-dioxohexanoate. 2-Dehydro-3-deoxy-D-gluconate + NAD+ <=> (4S)-4,6-Dihydroxy-2,5-dioxohexanoate + NADH + H+ (R01542, EC 1.1.1.127). Catalysed by 2-dehydro-3-deoxy-D-gluconate 5-dehydrogenase: kduD (LHA26_11410).
- O-Phospho-L-serine <=> L-Cysteine. O-Phospho-L-serine + Hydrogen sulfide <=> L-Cysteine + Orthophosphate (R07274, EC 2.5.1.47). Catalysed by cysteine synthase: LHA26_03990, cysK.
- Thymidine <=> dTMP. ATP + Thymidine <=> ADP + dTMP (R01567, EC 2.7.1.21). Catalysed by thymidine kinase: LHA26_08595.
- dTTP <=> dTMP. dTTP + H2O <=> dTMP + Diphosphate (R11323, EC 3.6.1.9). Catalysed by nucleoside triphosphate diphosphatase: mazG.
- 7,8-Diaminononanoate <=> 8-Amino-7-(carboxyamino)nonanoate. 7,8-Diaminononanoate + CO2 <=> 8-Amino-7-(carboxyamino)nonanoate (R12933, EC 6.3.3.3). Catalysed by dethiobiotin synthetase: LHA26_12655, bioD.
- 3-Hydroxypimeloyl-CoA <=> 3-Oxopimeloyl-CoA. 3-Hydroxypimeloyl-CoA + NAD+ <=> 3-Oxopimeloyl-CoA + NADH + H+ (R05305, EC 1.1.1.35). Catalysed by 3-hydroxyacyl-CoA dehydrogenase: LHA26_10385.
- 3-Oxopimeloyl-CoA <=> Glutaryl-CoA. 3-Oxopimeloyl-CoA + CoA <=> Glutaryl-CoA + Acetyl-CoA (R05586, EC 2.3.1.16). Catalysed by acetyl-CoA acyltransferase: LHA26_10380.
- Biotin <=> Biotinyl-5'-AMP. ATP + Biotin <=> Diphosphate + Biotinyl-5'-AMP (R01074, EC 6.3.4.15). Catalysed by BirA family transcriptional regulator, biotin operon repressor / biotin---[acetyl-CoA-carboxylase] ligase: LHA26_10550.
- Biotinyl-5'-AMP <=> Holo-[carboxylase]. Biotinyl-5'-AMP + Apo-[carboxylase] <=> AMP + Holo-[carboxylase] (R05145, EC 6.3.4.15). Catalysed by BirA family transcriptional regulator, biotin operon repressor / biotin---[acetyl-CoA-carboxylase] ligase: LHA26_10550.
- HCO3- <=> CO2. HCO3- + H+ <=> CO2 + H2O (R10092, EC 4.2.1.1). Catalysed by carbonic anhydrase: LHA26_00470, LHA26_01855.
- alpha-Maltose 1-phosphate <=> Amylose. alpha-Maltose 1-phosphate + Amylose(n) <=> Orthophosphate + Amylose(n+2) (R09994, EC 2.4.99.16). Catalysed by starch synthase (maltosyl-transferring): LHA26_06255.
- Starch <=> Dextrin. Starch <=> Dextrin + Maltose (R02112, EC 3.2.1.1). Catalysed by maltose alpha-D-glucosyltransferase / alpha-amylase: treS (LHA26_06250).
- Maltodextrin <=> Maltose. Maltodextrin + H2O <=> Maltose (R11262, EC 3.2.1.1). Catalysed by maltose alpha-D-glucosyltransferase / alpha-amylase: treS.
- Maltose <=> D-Glucose. Maltose + H2O <=> 2 D-Glucose (R00028, EC 3.2.1.20). Catalysed by alpha-glucosidase: LHA26_08820, LHA26_17850.
- Maltose <=> alpha,alpha-Trehalose (R01557, EC 5.4.99.16). Catalysed by maltose alpha-D-glucosyltransferase / alpha-amylase: treS.
- Maltose <=> D-Glucose. Amylose + n D-Glucose <=> n Maltose (R05196, EC 2.4.1.25). Catalysed by 4-alpha-glucanotransferase: malQ.
- Tetrahydrobiopterin <=> 4a-Hydroxytetrahydrobiopterin. L-Phenylalanine + Tetrahydrobiopterin + Oxygen <=> L-Tyrosine + 4a-Hydroxytetrahydrobiopterin (R07211, EC 1.14.16.1). Catalysed by phenylalanine-4-hydroxylase: phhA.
- 4a-Hydroxytetrahydrobiopterin <=> Dihydrobiopterin. 4a-Hydroxytetrahydrobiopterin <=> Dihydrobiopterin + H2O (R04734, EC 4.2.1.96). Catalysed by 4a-hydroxytetrahydrobiopterin dehydratase: LHA26_14070.
- Tetrahydrobiopterin <=> 7,8-Dihydrobiopterin. Tetrahydrobiopterin + NADP+ <=> 7,8-Dihydrobiopterin + NADPH + H+ (R11765, EC 1.5.1.3). Catalysed by dihydrofolate reductase: LHA26_08430.
- Naringenin <=> Naringenin 7-O-beta-D-glucoside. Naringenin 7-O-beta-D-glucoside + H2O <=> Naringenin + beta-D-Glucose (R13081, EC 3.2.1.21). Catalysed by beta-glucosidase: LHA26_01780, LHA26_02690, LHA26_11575, LHA26_15900, LHA26_15940, LHA26_17070.
- (S)-4-Hydroxymandelonitrile <=> Dhurrin. Dhurrin + H2O <=> (S)-4-Hydroxymandelonitrile + beta-D-Glucose (R10035, EC 3.2.1.21). Catalysed by beta-glucosidase: LHA26_01780, LHA26_02690, LHA26_11575, LHA26_15900, LHA26_15940, LHA26_17070.
- 3-Dehydrosphinganine <=> Oxidized ceramide. 3-Dehydrosphinganine + Acyl-CoA <=> Oxidized ceramide + CoA (R13552, EC 2.3.1.-). Catalysed by bacterial ceramide synthase: LHA26_01590.
- Reduced FMN <=> FMN. Reduced FMN + NADP+ <=> FMN + NADPH + H+ (R05706, EC 1.5.1.38). Catalysed by FMN reductase: LHA26_11525.
- Reduced FMN <=> Dimethylbenzimidazole. Reduced FMN + Oxygen <=> Dimethylbenzimidazole + D-Erythrose 4-phosphate + H2O (R09083, EC 1.13.11.79). Catalysed by 5,6-dimethylbenzimidazole synthase: bluB (LHA26_14895).
- S-(Hydroxymethyl)glutathione <=> S-Formylglutathione. S-(Hydroxymethyl)glutathione + NAD+ <=> S-Formylglutathione + NADH + H+ (R06983, EC 1.1.1.284). Catalysed by S-(hydroxymethyl)glutathione dehydrogenase / alcohol dehydrogenase: LHA26_05825.
- S-Formylglutathione <=> Formate. S-Formylglutathione + H2O <=> Formate + Glutathione (R00527, EC 3.1.2.12). Catalysed by S-formylglutathione hydrolase: fghA (LHA26_05835).
- (GalNAc)2 (GlcA)1 (S)2 <=> DWA-2. G12336 + H2O <=> DWA-2 + N-Acetylgalactosamine 4-sulfate (R07825, EC 3.2.1.35). Catalysed by hyaluronoglucosaminidase: LHA26_15960.
- 5-Oxoproline <=> L-Glutamate. ATP + 5-Oxoproline + 2 H2O <=> ADP + Orthophosphate + L-Glutamate (R00251, EC 3.5.2.9). Catalysed by 5-oxoprolinase (ATP-hydrolysing): LHA26_07720.
- Propanoate <=> Propanoyl-CoA. ATP + Propanoate + CoA <=> AMP + Diphosphate + Propanoyl-CoA (R00925, EC 6.2.1.1). Catalysed by acetyl-CoA synthetase: acs.
